Ubiquinone synthesis in Homo sapiens
Subsystem of blankName (saracardoso/Metabolic_Models), a genome-scale metabolic model of Homo sapiens. It holds 10 reactions and 3 genes.

1. 3- (4-Hydroxyphenyl-)Lactate Formation
   4-hydroxyphenylpyruvate + H+ + NADH -> NAD+ + 4-hydroxyphenyllactate  (mitochondria)
   Evidence: PMID 11583838, 12232327

2. 4-Hydroxycinnamate Formation
   4-hydroxyphenyllactate -> H2O + 4-coumarate  (mitochondria)
   Evidence: PMID 11583838, 12232327

3. P-Coumaroyl Coenzyme A Formation, EC 6.2.1.12
   ATP + CoA + 4-coumarate -> AMP + PPi + 4-coumaroyl-CoA  (mitochondria)
   Evidence: PMID 11583838, 12232327

4. 4-Hydroxybenzoyl Coenzyme A Formation
   CoA + H2O + NAD+ + 4-coumaroyl-CoA -> acetyl-CoA + H+ + NADH + 4-hydroxybenzoyl-CoA  (mitochondria)
   Evidence: PMID 11583838, 12232327

5. 4-Hydroxybenzoate Formation
   H2O + 4-hydroxybenzoyl-CoA -> 4-hydroxybenzoate + CoA + H+  (mitochondria)
   Evidence: PMID 11583838, 12232327

6. Hydroxylation of 3-Decaprenyl-4-Hydroxybenzoate (NADH)
   3-decaprenyl-4-hydroxybenzoate + H+ + NADH + O2 -> 3,4-dihydroxy-5-all-trans-decaprenylbenzoate + H2O + NAD+  (mitochondria)
   Evidence: PMID 11051212 Closed in the default model.

7. Ubiquinone Biosynthesis Monooxgenase Coq6
   2-methoxy-6-(all-trans-decaprenyl)phenol + O2 -> H2O + 2-Decaprenyl-6-Methoxy-1,4-Benzoquinone  (mitochondria)
   Genes: COQ6
   Evidence: PMID 11051212, 1965190, 7380842

8. Ubiquinone Biosynthesis Methyltransferase Coq5
   SAM + 2-Decaprenyl-6-Methoxy-1,4-Benzoquinone -> H+ + SAH + 2-Decaprenyl-6-Methoxy-3-Methyl-1,4-Benzoquinone  (mitochondria)
   Evidence: PMID 10777520, 1965190, 7380842

9. Ubiquinone Biosynthesis Coq7, EC 3.1.1.1
   H+ + NADPH + O2 + 2-Decaprenyl-6-Methoxy-3-Methyl-1,4-Benzoquinone -> H2O + NADP+ + 2-Decaprenyl-5-Hydroxy-6-Methoxy-3-Methyl-1,4-Benzoquinone  (mitochondria)
   Genes: COQ7
   Evidence: PMID 11051212, 1965190, 7380842

10. Methyltransferase Coq3
   SAM + 2-Decaprenyl-5-Hydroxy-6-Methoxy-3-Methyl-1,4-Benzoquinone -> H+ + SAH + ubiquinone  (mitochondria)
   Genes: COQ3
   Evidence: PMID 10777520, 11051212, 1965190, 7380842